EMBL GEMs Coprococcus comes ATCC 27758: Exchange and demand reactions
Organism: Coprococcus comes ATCC 27758
128 reactions.

Boundary reactions, extracellular space, both ways: (R)-Propane-1,2-diol; (S)-Propane-1,2-diol; D-Glucose; H2O; H+; 2-Phosphoglycolate; 3-Oxoadipate; 4-Aminobenzoate; L-Alanine; 4-Hydroxy-L-threonine; Chloride; 6-Phospho-D-gluconate; Dextrin; L-Arabinose; L Arabinitol; 4-Aminobutanoate; Acetaldehyde; Acetate; N-Acetyl-D-mannosamine; Phosphate; Riboflavin; Inosine; Ammonium; Adenine; L-Malate; D-Alanyl-D-alanine; D-Alanine; L-Glutamine; Glycine; L-Threonine; L-Arginine; Cys-Gly; D Arabinose; Fe3+; L-Lysine; L-Aspartate; Potassium; Methanol; R R 2 3 Butanediol; Butyrate (n-C4:0); Benzoate; Calcium; 1,5-Diaminopentane; Citrate; L-Citrulline; Magnesium; Mn2+; Co2+; Zinc; Succinate; CO2; Cytosine; Cu2+; O2; L-Glutamate; Cytidine; D-Serine; Ethanolamine; Fe2+; Enterochelin; Fe-enterobactin; D-Fructose; Fumarate; D-Galactose; Galactomannan(n=4 repeat units mannose, alpha-1,4 man); Galactomannan (n=600 repeat units mannose, alpha-1,4 man); Galactomannan(n=6 repeat units mannose, alpha-1,4 man); Galactitol; D-Glucuronate; Beta-1,3/1,4-glucan (Barley, n=6, Glc beta1->3,4 Glc); Beta-1,3/1,4-glucan (Barley, n=4, Glc beta1->3,4 Glc); Glycolate; Guanine; Hydrogen sulfide; Hypoxanthine; Isocitrate; Indole 3 acetaldehyde; Lactose; L-alanine-L-glutamate; L-Lactate; Laminaribiose; Maltoheptaose; Two linked disacharide pentapeptide murein units (uncrosslinked, middle of chain); Two disacharide linked murein units, pentapeptide crosslinked tetrapeptide (A2pm->D-ala) (middle of chain); Two disacharide linked murein units, pentapeptide corsslinked tripeptide (A2pm->A2pm) (middle of chain); Three linked disacharide pentapeptide murein units (uncrosslinked, middle of chain); Three disacharide linked murein units (pentapeptide crosslinked tetrapeptide (A2pm->D-ala) tetrapeptide corsslinked tetrapeptide (A2pm->D-ala)) (middle of chain); Two disacharide linked murein units, tetrapeptide corsslinked tetrapeptide (A2pm->D-ala) (middle of chain); Three disacharide linked murein units (tetrapeptide crosslinked tetrapeptide (A2pm->D-ala) & tetrapeptide corsslinked tetrapeptide (A2pm->D-ala)) (middle of chain); Two linked disacharide pentapeptide and tetrapeptide murein units (uncrosslinked, middle of chain); Two linked disacharide tetrapeptide murein units (uncrosslinked, middle of chain); Two linked disacharide tetrapeptide and tripeptide murein units (uncrosslinked, middle of chain); Two linked disacharide pentapeptide and tripeptide murein units (uncrosslinked, middle of chain); Melibiose; Molybdate; Undecaprenyl-diphospho-N-acetylmuramoyl-(N-acetylglucosamine)-L-ala-D-glu-meso-2,6-diaminopimeloyl-D-ala-D-ala; Undecaprenyl diphosphate; Nitrite; Uridine; Undecaprenyl diphosphate galactose-rhamnose-mannose-abequose-acetyl; Orotate; Sulfate; Urate; Raffinose; Ribitol; Spermidine; Urea; D-Ribose; Salmochelin-S4-Fe-III; Salmochelin-S4; D-Sorbitol; Sulfur; Sucrose; L-tartrate; Thymine; Trehalose; Undecaprenyl phosphate; Uracil; Xanthine; Xylan (4 backbone units, 1 glcur side chain); Xylotriose; Xylobiose; L-Xylulose.
Boundary reactions, cytosol, leaves the system: P-Cresol; 4-Hydroxy-benzyl alcohol; 5'-deoxyribose; Molybdate; (2R,4S)-2-methyl-2,3,3,4-tetrahydroxytetrahydrofuran.